One subsystem of AGORA2 Campylobacter coli 111 3, a genome-scale metabolic model of Campylobacter coli 111 3, version 2.01: 15 reactions and 17 genes.

1. aldehyde dehydrogenase (aminoacetaldehyde, nad[c]), EC 1.2.1.3
   Aminoacetaldehyde + H2O + NAD+ ⇌ Glycine + 2 H+ + NADH  (cytosol)
   Genes: WP_002780801.1

2. Acetyl-CoA:carbon-dioxide ligase (ADP-forming), EC 6.4.1.2
   Acetyl-CoA + Carboxybiotin-carboxyl-carrier protein → Holocarboxylase (biotin covalent bound to Lys residue of apoC) + Malonyl-CoA  (cytosol)
   Genes: CCO1_RS01205 and CCO1_RS07980

3. acetate kinase, EC 2.7.2.1
   Acetate + ATP ⇌ Acetyl phosphate + ADP  (cytosol)
   Genes: CCO1_RS03335 or FOC43_RS04170 [WP_002781587.1]

4. phosphotransacetylase, EC 2.3.1.8
   Acetyl-CoA + phosphate ⇌ Acetyl phosphate + CoA  (cytosol)
   Genes: WP_002781593.1 or CCO1_RS03330

5. (R)-Acetoin racemase
   (R)-Acetoin ⇌ (S)-Acetoin  (cytosol)
   Genes: CCO1_RS05835 or WP_002780762.1

6. (S)-alpha-hydroxyglutarate dehydrogenase
   NAD+ + (S)-2-Hydroxyglutarate ⇌ 2-Oxoglutarate + H+ + NADH  (cytosol)
   Genes: serA [WP_002781748.1]

7. alcohol dehydrogenase (glycerol), EC 1.1.1.1
   D-Glyceraldehyde + H+ + NADH ⇌ Glycerol + NAD+  (cytosol)
   Genes: CCO1_RS04945 or WP_002782240.1

8. Lactaldehyde Dehydrogenase, EC 1.2.1.22
   H2O + (S)-lactaldehyde + NAD+ → 2 H+ + L-lactate + NADH  (cytosol)
   Genes: CCO1_RS05620

9. L-Lactate dehydrogenase, irreversible
   2 Ferricytochrome c + L-lactate → 2 Ferrocytochrome C + 2 H+ + Pyruvate  (cytosol)
   Genes: CCO1_RS06530

10. 2-aceto-2-hydroxybutanoate synthase, EC 2.2.1.6
   2-Oxobutanoate + H+ + Pyruvate → (S)-2-Aceto-2-hydroxybutanoate + CO2  (cytosol)
   Genes: FOC43_RS01170 [WP_002777609.1]

11. D-Lactate Dehydrogenase, EC 1.1.1.28
   D-lactate + NAD+ ⇌ H+ + NADH + Pyruvate  (cytosol)

12. Pyruvate-flavodoxin oxidoreductase (EC 1.2.7.-), EC 1.2.7.1
   Acetyl-CoA + CO2 + Reduced ferredoxin ⇌ CoA + Oxidized ferredoxin + H+ + Pyruvate  (cytosol)
   Genes: CCO1_RS04665

13. L-Lactate dehydrogenase (ubiquinone), EC 1.1.2.3
   L-lactate + Ubiquinone-8 → Pyruvate + Ubiquinol-8  (cytosol)
   Genes: CCO1_RS06530

14. L-Lactate dehydrogenase (menaquinone), EC 1.1.2.3
   L-lactate + Menaquinone 8 → Menaquinol 8 + Pyruvate  (cytosol)
   Genes: CCO1_RS06530

15. Malic Enzyme (NADP), EC 1.1.1.40
   L-malate + NADP+ → CO2 + NADPH + Pyruvate  (cytosol)
   Genes: CCO1_RS01760

Subsystem: Pyruvate metabolism